GCA_029023785.1 (dienerlab/2026_strain_course): anteiso-branched-chain fatty acid biosynthesis
Organism: an organism or community that the file does not name
90 reactions and 18 genes.

1. L-Leucine:2-oxoglutarate aminotransferase, EC 2.6.1.42
   2-Oxoglutarate + L-Leucine ⇌ L-Glutamate + 4MOP  (cytosol)
   Genes: CP118955_1_1358

2. L-Valine:2-oxoglutarate aminotransferase, EC 2.6.1.42
   2-Oxoglutarate + L-Valine ⇌ L-Glutamate + 3-Methyl-2-oxobutanoate  (cytosol)
   Genes: CP118955_1_1358

3. L-Isoleucine:2-oxoglutarate aminotransferase, EC 2.6.1.42
   2-Oxoglutarate + L-Isoleucine ⇌ L-Glutamate + 3MOP  (cytosol)
   Genes: CP118955_1_1358

4. (S)-3-methyl-2-oxopentanoate:NAD+ 2-oxidoreductase (CoA-methylbutanoylating), EC 1.2.1.25
   NAD + CoA + 3MOP → CO2 + NADH + 2-Methylbutyryl-CoA  (cytosol)
   Genes: CP118955_1_1434 and CP118955_1_1435

5. 3-methyl-2-oxobutanoate:NAD+ oxidoreductase (CoA-mehtylpropanoylating), EC 1.2.1.25
   NAD + CoA + 3-Methyl-2-oxobutanoate → CO2 + NADH + Isobutyryl-CoA  (cytosol)
   Genes: CP118955_1_1434 and CP118955_1_1435

6. 4-methyl-2-oxopentanoate:NAD+ oxidoreductase (CoA-mehtylpropanoylating), EC 1.2.1.25
   NAD + CoA + 4MOP → CO2 + NADH + Isovaleryl-CoA  (cytosol)
   Genes: CP118955_1_1434 and CP118955_1_1435

7. Dodecanoyl-[acyl-carrier protein]:malonyl-CoA C-acyltransferase(decarboxylating, oxoacyl- and enoyl-reducing), EC 1.3.1.9
   H+ + NADH + (2E)-Dodecenoyl-[acp] → NAD + Dodecanoyl-ACP  (cytosol)
   Genes: CP118955_1_1357 or CP118955_1_1675 or CP118955_1_1813

8. dodecanoyl-[acyl-carrier-protein]:malonyl-[acyl-carrier-protein] C-acyltransferase (decarboxylating), EC 2.3.1.179, 2.3.1.41
   H+ + Dodecanoyl-ACP + Malonyl-acyl-carrierprotein- → CO2 + 3-oxotetradecanoyl-acp + ACP  (cytosol)
   Genes: CP118955_1_131 or CP118955_1_1674 or CP118955_1_1675 or CP118955_1_1678 or CP118955_1_1813

9. (3R)-3-Hydroxytetradecanoyl-[acyl-carrier-protein]:NADP+ oxidoreductase, EC 2.3.1.85, 2.3.1.86
   NADP + HMA ⇌ H+ + NADPH + 3-oxotetradecanoyl-acp  (cytosol)
   Genes: CP118955_1_1675 or CP118955_1_1813

10. Dodecanoyl-[acyl-carrier-protein] hydrolase, EC 3.1.2.21
   H2O + Dodecanoyl-ACP → H+ + ACP + ddca  (cytosol)
   Genes: CP118955_1_1410 or CP118955_1_1657 or CP118955_1_1872 or CP118955_1_257 or CP118955_1_806 or CP118955_1_811 or CP118955_1_812

11. (3R)-3-Hydroxybutanoyl-[acyl-carrier-protein] hydro-lyase, EC 4.2.1.59
   (R)-3-Hydroxybutanoyl-[acyl-carrier protein] → H2O + But-2-enoyl-[acyl-carrier protein]  (cytosol)
   Genes: CP118955_1_1356 or CP118955_1_1672

12. Butyryl-[acyl-carrier protein]:malonyl-CoA C-acyltransferase(decarboxylating, oxoacyl- and enoyl-reducing), EC 1.3.1.9
   H+ + NADH + But-2-enoyl-[acyl-carrier protein] → NAD + Butyryl-ACP  (cytosol)
   Genes: CP118955_1_1357 or CP118955_1_1675 or CP118955_1_1813

13. butyryl-[acyl-carrier protein]:malonyl-[acyl-carrier-protein] C-acyltransferase (decarboxylating), EC 2.3.1.179, 2.3.1.41
   H+ + Butyryl-ACP + Malonyl-acyl-carrierprotein- → CO2 + 3-Oxohexanoyl-[acp] + ACP  (cytosol)
   Genes: CP118955_1_131 or CP118955_1_1674 or CP118955_1_1675 or CP118955_1_1678 or CP118955_1_1813

14. (3R)-3-Hydroxyhexanoyl-[acyl-carrier-protein]:NADP+ oxidoreductase, EC 2.3.1.85, 2.3.1.86
   NADP + D-3-Hydroxyhexanoyl-[acp] ⇌ H+ + NADPH + 3-Oxohexanoyl-[acp]  (cytosol)
   Genes: CP118955_1_1675 or CP118955_1_1813

15. Butyryl-[acyl-carrier protein]:malonyl-CoA C-acyltransferase(decarboxylating, oxoacyl- and enoyl-reducing and thioester-hydrolysing), EC 1.3.1.10, 1.3.1.104, 1.3.1.39
   H+ + NADPH + But-2-enoyl-[acyl-carrier protein] → NADP + Butyryl-ACP  (cytosol)
   Genes: CP118955_1_1357

16. 3-hydroxyacyl-[acyl-carrier-protein] dehydratase (n-C4:0), EC 4.2.1.59
   (R)-3-Hydroxyacyl-[acyl-carrier protein] ⇌ H2O + But-2-enoyl-[acyl-carrier protein]  (cytosol)
   Genes: CP118955_1_1356 or CP118955_1_1672

17. (3R)-3-Hydroxybutanoyl-[acyl-carrier-protein] hydro-lyase, EC 2.3.1.85, 2.3.1.86
   D-3-Hydroxyhexanoyl-[acp] ⇌ H2O + (2E)-Hexenoyl-[acp]  (cytosol)
   Genes: CP118955_1_131 or CP118955_1_1356 or CP118955_1_1672 or CP118955_1_1675 or CP118955_1_1813

18. Hexanoyl-[acyl-carrier protein]:malonyl-CoA C-acyltransferase(decarboxylating, oxoacyl- and enoyl-reducing), EC 1.3.1.9
   H+ + NADH + (2E)-Hexenoyl-[acp] → NAD + Hexanoyl-ACP  (cytosol)
   Genes: CP118955_1_1357 or CP118955_1_1675 or CP118955_1_1813

19. hexanoyl-[acyl-carrier protein]:malonyl-[acyl-carrier-protein] C-acyltransferase (decarboxylating), EC 2.3.1.179, 2.3.1.41
   H+ + Hexanoyl-ACP + Malonyl-acyl-carrierprotein- → CO2 + 3-oxooctanoyl-acp + ACP  (cytosol)
   Genes: CP118955_1_131 or CP118955_1_1674 or CP118955_1_1675 or CP118955_1_1678 or CP118955_1_1813

20. (3R)-3-Hydroxyoctanoyl-[acyl-carrier-protein]:NADP+ oxidoreductase, EC 2.3.1.85, 2.3.1.86
   NADP + (R)-3-Hydroxyoctanoyl-[acyl-carrier protein] ⇌ H+ + NADPH + 3-oxooctanoyl-acp  (cytosol)
   Genes: CP118955_1_1675 or CP118955_1_1813

21. Hexanoyl-[acyl-carrier protein]:oxoacyl- and enoyl-reducing and thioester-hydrolysing), EC 1.3.1.10, 1.3.1.104, 1.3.1.39
   H+ + NADPH + (2E)-Hexenoyl-[acp] → NADP + Hexanoyl-ACP  (cytosol)
   Genes: CP118955_1_131 or CP118955_1_1357 or CP118955_1_1813

22. (3R)-3-Hydroxypalmitoyl-[acyl-carrier-protein] hydro-lyase, EC 2.3.1.85, 2.3.1.86
   R-3-hydroxypalmitoyl-acyl-carrierprotein- ⇌ H2O + (2E)-Hexadecenoyl-[acp]  (cytosol)
   Genes: CP118955_1_131 or CP118955_1_1356 or CP118955_1_1672 or CP118955_1_1675 or CP118955_1_1813

23. Hexadecanoyl-[acyl-carrier protein]:malonyl-CoA C-acyltransferase(decarboxylating, oxoacyl- and enoyl-reducing), EC 1.3.1.9
   H+ + NADH + (2E)-Hexadecenoyl-[acp] → NAD + hexadecanoyl-acp  (cytosol)
   Genes: CP118955_1_1357 or CP118955_1_1675 or CP118955_1_1813

24. Hexadecanoyl-[acyl-carrier protein:malonyl-CoA C-acyltransferase(decarboxylating, oxoacyl- and enoyl-reducing and thioester-hydrolysing), EC 1.3.1.10, 1.3.1.104, 1.3.1.39
   H+ + NADPH + (2E)-Hexadecenoyl-[acp] → NADP + hexadecanoyl-acp  (cytosol)
   Genes: CP118955_1_131 or CP118955_1_1357 or CP118955_1_1813

25. trans hexadecenoyl-[acp] reductase, EC 1.3.1.9
   H+ + NADH + (2E)-Hexadecenoyl-[acp] → NAD + Palmitoyl-ACP  (cytosol)
   Genes: CP118955_1_1357

26. trans hexadecenoyl-[acp] reductase (NADPH, B-specific), EC 1.3.1.10, 1.3.1.104, 1.3.1.39
   H+ + NADPH + (2E)-Hexadecenoyl-[acp] ⇌ NADP + Palmitoyl-ACP  (cytosol)
   Genes: CP118955_1_1357

27. (3R)-3-Hydroxybutanoyl-[acyl-carrier-protein] hydro-lyase, EC 2.3.1.85, 2.3.1.86
   (R)-3-Hydroxyoctanoyl-[acyl-carrier protein] → H2O + (2E)-Octenoyl-[acp]  (cytosol)
   Genes: CP118955_1_131 or CP118955_1_1356 or CP118955_1_1672 or CP118955_1_1675 or CP118955_1_1813

28. Octanoyl-[acyl-carrier protein]:malonyl-CoA C-acyltransferase(decarboxylating, oxoacyl- and enoyl-reducing), EC 1.3.1.9
   H+ + NADH + (2E)-Octenoyl-[acp] → NAD + Octanoyl-ACP  (cytosol)
   Genes: CP118955_1_1357 or CP118955_1_1675 or CP118955_1_1813

29. Octanoyl-[acyl-carrier protein]:malonyl-[acyl-carrier-protein] C-acyltransferase (decarboxylating), EC 2.3.1.179, 2.3.1.41
   H+ + Octanoyl-ACP + Malonyl-acyl-carrierprotein- → CO2 + 3-oxodecanoyl-acp + ACP  (cytosol)
   Genes: CP118955_1_131 or CP118955_1_1674 or CP118955_1_1675 or CP118955_1_1678 or CP118955_1_1813

30. (3R)-3-Hydroxydecanoyl-[acyl-carrier-protein]:NADP+ oxidoreductase, EC 2.3.1.85, 2.3.1.86
   H+ + NADPH + 3-oxodecanoyl-acp → NADP + (R)-3-Hydroxydecanoyl-[acyl-carrier protein]  (cytosol)
   Genes: CP118955_1_1675 or CP118955_1_1813

31. (3R)-3-Hydroxybutanoyl-[acyl-carrier-protein] hydro-lyase, EC 2.3.1.85, 2.3.1.86
   (R)-3-Hydroxydecanoyl-[acyl-carrier protein] ⇌ H2O + (2E)-Decenoyl-[acp]  (cytosol)
   Genes: CP118955_1_131 or CP118955_1_1356 or CP118955_1_1672 or CP118955_1_1675 or CP118955_1_1813

32. Decanoyl-[acyl-carrier protein]:malonyl-CoA C-acyltransferase(decarboxylating, oxoacyl- and enoyl-reducing), EC 1.3.1.9
   H+ + NADH + (2E)-Decenoyl-[acp] → NAD + Decanoyl-ACP  (cytosol)
   Genes: CP118955_1_1357 or CP118955_1_1675 or CP118955_1_1813

33. Decanoyl-[acyl-carrier protein]:malonyl-[acyl-carrier-protein] C-acyltransferase (decarboxylating), EC 2.3.1.179, 2.3.1.41
   H+ + Decanoyl-ACP + Malonyl-acyl-carrierprotein- → CO2 + 3-oxododecanoyl-acp + ACP  (cytosol)
   Genes: CP118955_1_131 or CP118955_1_1674 or CP118955_1_1675 or CP118955_1_1678 or CP118955_1_1813

34. (3R)-3-Hydroxydodecanoyl-[acyl-carrier-protein]:NADP+ oxidoreductase, EC 2.3.1.85, 2.3.1.86
   NADP + D-3-Hydroxydodecanoyl-[acp] ⇌ H+ + NADPH + 3-oxododecanoyl-acp  (cytosol)
   Genes: CP118955_1_1675 or CP118955_1_1813

35. fatty-acyl-ACP hydrolase, EC 3.1.2.14
   H2O + Decanoyl-ACP → H+ + ACP + Decanoate  (cytosol)

36. Decanoyl-[acyl-carrier protein]:malonyl-CoA C-acyltransferase(decarboxylating, oxoacyl- and enoyl-reducing and thioester-hydrolysing), EC 1.3.1.10, 1.3.1.104, 1.3.1.39
   H+ + NADPH + (2E)-Decenoyl-[acp] → NADP + Decanoyl-ACP  (cytosol)
   Genes: CP118955_1_131 or CP118955_1_1357 or CP118955_1_1813

37. fatty-acyl-ACP hydrolase, EC 3.1.2.14
   H2O + Octanoyl-ACP → H+ + ACP + octanoate  (cytosol)

38. Octanoyl-[acyl-carrier protein]:malonyl-CoA C-acyltransferase(decarboxylating, oxoacyl- and enoyl-reducing and thioester-hydrolysing), EC 1.3.1.10, 1.3.1.104, 1.3.1.39
   H+ + NADPH + (2E)-Octenoyl-[acp] → NADP + Octanoyl-ACP  (cytosol)
   Genes: CP118955_1_131 or CP118955_1_1357 or CP118955_1_1813

39. (3R)-3-Hydroxypalmitoyl-[acyl-carrier-protein] hydro-lyase, EC 2.3.1.85, 2.3.1.86
   HMA ⇌ H2O + (2E)-Tetradecenoyl-[acp]  (cytosol)
   Genes: CP118955_1_131 or CP118955_1_1356 or CP118955_1_1672 or CP118955_1_1675 or CP118955_1_1813

40. Tetradecanoyl-[acyl-carrier protein]:malonyl-CoA C-acyltransferase(decarboxylating, oxoacyl- and enoyl-reducing), EC 1.3.1.9
   H+ + NADH + (2E)-Tetradecenoyl-[acp] → NAD + Myristoyl-ACP  (cytosol)
   Genes: CP118955_1_1357 or CP118955_1_1675 or CP118955_1_1813

41. Tetradecanoyl-[acyl-carrier protein]:malonyl-[acyl-carrier-protein] C-acyltransferase (decarboxylating), EC 2.3.1.179, 2.3.1.41
   H+ + Myristoyl-ACP + Malonyl-acyl-carrierprotein- → CO2 + 3-oxohexadecanoyl-acp + ACP  (cytosol)
   Genes: CP118955_1_131 or CP118955_1_1674 or CP118955_1_1675 or CP118955_1_1678 or CP118955_1_1813

42. (3R)-3-Hydroxypalmitoyl-[acyl-carrier-protein]:NADP+ oxidoreductase, EC 2.3.1.85, 2.3.1.86
   NADP + R-3-hydroxypalmitoyl-acyl-carrierprotein- ⇌ H+ + NADPH + 3-oxohexadecanoyl-acp  (cytosol)
   Genes: CP118955_1_1675 or CP118955_1_1813

43. fatty-acyl-ACP hydrolase, EC 3.1.2.14
   H2O + Myristoyl-ACP → H+ + ACP + Myristic acid  (cytosol)

44. Tetradecanoyl-[acyl-carrier protein]:malonyl-CoA C-acyltransferase(decarboxylating, oxoacyl- and enoyl-reducing and thioester-hydrolysing), EC 1.3.1.10, 1.3.1.104, 1.3.1.39
   H+ + NADPH + (2E)-Tetradecenoyl-[acp] → NADP + Myristoyl-ACP  (cytosol)
   Genes: CP118955_1_131 or CP118955_1_1357 or CP118955_1_1813

45. (3R)-3-Hydroxybutanoyl-[acyl-carrier protein]:NADP+ oxidoreductase, EC 2.3.1.85, 2.3.1.86
   NADP + (R)-3-Hydroxybutanoyl-[acyl-carrier protein] ⇌ H+ + NADPH + Acetoacetyl-ACP  (cytosol)
   Genes: CP118955_1_1675 or CP118955_1_1813

46. Acyl-[acyl-carrier-protein]:malonyl-[acyl-carrier-protein] C-acyltransferase (decarboxylating), EC 2.3.1.179, 2.3.1.41
   H+ + Malonyl-acyl-carrierprotein- + Acetyl-ACP → CO2 + Acetoacetyl-ACP + ACP  (cytosol)
   Genes: CP118955_1_131 or CP118955_1_1674 or CP118955_1_1675 or CP118955_1_1678 or CP118955_1_1813

47. Dodecanoyl-[acyl-carrier protein]: malonyl-CoA C-acyltransferase(decarboxylating, oxoacyl- and enoyl-reducing and thioester-hydrolysing), EC 1.3.1.10, 1.3.1.104, 1.3.1.39
   H+ + NADPH + (2E)-Dodecenoyl-[acp] → NADP + Dodecanoyl-ACP  (cytosol)
   Genes: CP118955_1_131 or CP118955_1_1357 or CP118955_1_1813

48. 4-methyl-3-oxo-hexanoyl-ACP:NADP+ oxidoreductase, EC 1.1.1.100
   H+ + NADPH + 4-methyl-3-oxo-hexanoyl-ACP ⇌ NADP + 4-methyl-3-hydroxy-hexanoyl-ACP  (cytosol)

49. 6-methyl-3-oxo-octanoyl-ACP:NADP+ oxidoreductase, EC 1.1.1.100
   H+ + NADPH + 6-methyl-3-oxo-octanoyl-ACP ⇌ NADP + 6-methyl-3-hydroxy-octanoyl-ACP  (cytosol)

50. 8-methyl-3-oxo-decanoyl-ACP:NADP+ oxidoreductase, EC 1.1.1.100
   H+ + NADPH + 8-methyl-3-oxo-decanoyl-ACP ⇌ NADP + 8-methyl-3-hydroxy-decanoyl-ACP  (cytosol)

51. 10-methyl-3-oxo-dodecanoyl-ACP:NADP+ oxidoreductase, EC 1.1.1.100
   H+ + NADPH + 10-methyl-3-oxo-dodecanoyl-ACP ⇌ NADP + 10-methyl-3-hydroxy-dodecanoyl-ACP  (cytosol)

52. 12-methyl-3-oxo-tetra-decanoyl-ACP:NADP+ oxidoreductase, EC 1.1.1.100
   H+ + NADPH + 12-methyl-3-oxo-tetra-decanoyl-ACP ⇌ NADP + 12-methyl-3-hydroxy-tetra-decanoyl-ACP  (cytosol)

53. 14-methyl-3-oxo-hexa-decanoyl-ACP:NADP+ oxidoreductase, EC 1.1.1.100
   H+ + NADPH + 14-methyl-3-oxo-hexa-decanoyl-ACP ⇌ NADP + 14-methyl-3-hydroxy-hexa-decanoyl-ACP  (cytosol)

54. 5-methyl-3-oxo-hexanoyl-ACP:NADP+ oxidoreductase, EC 1.1.1.100
   H+ + NADPH + 5-methyl-3-oxo-hexanoyl-ACP ⇌ NADP + 5-methyl-3-hydroxy-hexanoyl-ACP  (cytosol)

55. 7-methyl-3-oxo-octanoyl-ACP:NADP+ oxidoreductase, EC 1.1.1.100
   H+ + NADPH + 7-methyl-3-oxo-octanoyl-ACP ⇌ NADP + 7-methyl-3-hydroxy-octanoyl-ACP  (cytosol)

56. 9-methyl-3-oxo-decanoyl-ACP:NADP+ oxidoreductase, EC 1.1.1.100
   H+ + NADPH + 9-methyl-3-oxo-decanoyl-ACP ⇌ NADP + 9-methyl-3-hydroxy-decanoyl-ACP  (cytosol)

57. 11-methyl-3-oxo-dodecanoyl-ACP:NADP+ oxidoreductase, EC 1.1.1.100
   H+ + NADPH + 11-methyl-3-oxo-dodecanoyl-ACP ⇌ NADP + 11-methyl-3-hydroxy-dodecanoyl-ACP  (cytosol)

58. 13-methyl-3-oxo-tetra-decanoyl-ACP:NADP+ oxidoreductase, EC 1.1.1.100
   H+ + NADPH + 13-methyl-3-oxo-tetra-decanoyl-ACP ⇌ NADP + 13-methyl-3-hydroxy-tetra-decanoyl-ACP  (cytosol)

59. 15-methyl-3-oxo-hexa-decanoyl-ACP:NADP+ oxidoreductase, EC 1.1.1.100
   H+ + NADPH + 15-methyl-3-oxo-hexa-decanoyl-ACP ⇌ NADP + 15-methyl-3-hydroxy-hexa-decanoyl-ACP  (cytosol)

60. 4-methyl-3-oxo-pentanoyl-ACP:NADP+ oxidoreductase, EC 1.1.1.100
   H+ + NADPH + 4-methyl-3-oxo-pentanoyl-ACP ⇌ NADP + 4-methyl-3-hydroxy-pentanoyl-ACP  (cytosol)

61. 6-methyl-3-oxo-heptanoyl-ACP:NADP+ oxidoreductase, EC 1.1.1.100
   H+ + NADPH + 6-methyl-3-oxo-heptanoyl-ACP ⇌ NADP + 6-methyl-3-hydroxy-heptanoyl-ACP  (cytosol)

62. 8-methyl-3-oxo-nonanoyl-ACP:NADP+ oxidoreductase, EC 1.1.1.100
   H+ + NADPH + 8-methyl-3-oxo-nonanoyl-ACP ⇌ NADP + 8-methyl-3-hydroxy-nonanoyl-ACP  (cytosol)

63. 10-methyl-3-oxo-undecanoyl-ACP:NADP+ oxidoreductase, EC 1.1.1.100
   H+ + NADPH + 10-methyl-3-oxo-undecanoyl-ACP ⇌ NADP + 10-methyl-3-hydroxy-undecanoyl-ACP  (cytosol)

64. 12-methyl-3-oxo-tridecanoyl-ACP:NADP+ oxidoreductase, EC 1.1.1.100
   H+ + NADPH + 12-methyl-3-oxo-tridecanoyl-ACP ⇌ NADP + 12-methyl-3-hydroxy-tridecanoyl-ACP  (cytosol)

65. 14-methyl-3-oxo-pentadecanoyl-ACP:NADP+ oxidoreductase, EC 1.1.1.100
   H+ + NADPH + 14-methyl-3-oxo-pentadecanoyl-ACP ⇌ NADP + 14-methyl-3-hydroxy-pentadecanoyl-ACP  (cytosol)

66. 3-Hydroxyoctodecanoyl-ACP:NADP+ oxidoreductase, EC 1.1.1.100
   H+ + NADPH + 3-Oxooctodecanoyl-ACP ⇌ NADP + 3-Hydroxyoctodecanoyl-ACP  (cytosol)

67. acyl-[acyl-carrier-protein]:NAD+ oxidoreductase, EC 1.3.1.9
   H+ + NADH + trans-2,3-Dehydroacyl-[acyl-carrier protein] → NAD + Acyl-[acyl-carrier protein]  (cytosol)
   Genes: CP118955_1_1357

68. Acyl-[acyl-carrier protein]:NADP+ oxidoreductase (A-specific), EC 1.3.1.10, 1.3.1.104, 1.3.1.39
   H+ + NADPH + trans-2,3-Dehydroacyl-[acyl-carrier protein] → NADP + Acyl-[acyl-carrier protein]  (cytosol)
   Genes: CP118955_1_1357

69. (3R)-3-Hydroxypalmitoyl-[acyl-carrier protein] hydro-lyase, EC 4.2.1.59
   R-3-hydroxypalmitoyl-acyl-carrierprotein- ⇌ H2O + 2-Hexadecenoyl-[acyl-carrier protein]  (cytosol)
   Genes: CP118955_1_1356 or CP118955_1_1672

70. rxn07579, EC 1.3.1.9
   H+ + NADH + (2E)-Octadecenoyl-[acp] → NAD + Stearoyl-[acyl-carrier protein]  (cytosol)
   Genes: CP118955_1_1357

71. RXN-9548, EC 3.1.2.14
   H2O + Stearoyl-[acyl-carrier protein] → H+ + ACP + ocdca  (cytosol)

72. 3-oxoacyl-[acyl-carrier-protein] reductase (n-C12:1), EC 1.1.1.100
   H+ + NADPH + 3-oxo-cis-dodec-5-enoyl-[acyl-carrier protein] ⇌ NADP + (R)-3-hydroxy-cis-dodec-5-enoyl-[acyl-carrier protein]  (cytosol)

73. 3-hydroxyacyl-[acyl-carrier-protein] dehydratase (n-C12:1), EC 4.2.1.59
   (R)-3-hydroxy-cis-dodec-5-enoyl-[acyl-carrier protein] → H2O + trans-3-cis-5-dodecenoyl-[acyl-carrier protein]  (cytosol)
   Genes: CP118955_1_1356 or CP118955_1_1672

74. enoyl-[acyl-carrier-protein] reductase (NADH) (n-C12:1), EC 1.3.1.9
   H+ + NADH + trans-3-cis-5-dodecenoyl-[acyl-carrier protein] ⇌ NAD + cis-dodec-5-enoyl-[acyl-carrier protein]  (cytosol)
   Genes: CP118955_1_1357

75. enoyl-[acyl-carrier-protein] reductase (NADPH) (n-C12:1), EC 1.3.1.10, 1.3.1.104, 1.3.1.39
   H+ + NADPH + trans-3-cis-5-dodecenoyl-[acyl-carrier protein] ⇌ NADP + cis-dodec-5-enoyl-[acyl-carrier protein]  (cytosol)
   Genes: CP118955_1_1357

76. 3-oxoacyl-[acyl-carrier-protein] reductase (n-C14:1), EC 1.1.1.100
   H+ + NADPH + 3-oxo-cis-myristol-7-eoyl-[acyl-carrier protein] ⇌ NADP + (R)-3-hydroxy-cis-myristol-7-eoyl-[acyl-carrier protein]  (cytosol)

77. 3-hydroxyacyl-[acyl-carrier-protein] dehydratase (n-C14:1), EC 4.2.1.59
   (R)-3-hydroxy-cis-myristol-7-eoyl-[acyl-carrier protein] → H2O + trans-3-cis-7-myristoleoyl-[acyl-carrier protein]  (cytosol)
   Genes: CP118955_1_1356 or CP118955_1_1672

78. enoyl-[acyl-carrier-protein] reductase (NADH) (n-C14:1), EC 1.3.1.9
   H+ + NADH + trans-3-cis-7-myristoleoyl-[acyl-carrier protein] ⇌ NAD + Tetradecenoyl-ACP  (cytosol)
   Genes: CP118955_1_1357

79. enoyl-[acyl-carrier-protein] reductase (NADPH) (n-C14:1), EC 1.3.1.10, 1.3.1.104, 1.3.1.39
   H+ + NADPH + trans-3-cis-7-myristoleoyl-[acyl-carrier protein] ⇌ NADP + Tetradecenoyl-ACP  (cytosol)
   Genes: CP118955_1_1357

80. 3-oxoacyl-[acyl-carrier-protein] reductase (n-C16:1), EC 1.1.1.100
   H+ + NADPH + 3-oxo-cis-palm-9-eoyl-[acyl-carrier protein] ⇌ NADP + (R)-3-hydroxy-cis-palm-9-eoyl-[acyl-carrier protein]  (cytosol)

81. 3-hydroxyacyl-[acyl-carrier-protein] dehydratase (n-C16:1), EC 4.2.1.59
   (R)-3-hydroxy-cis-palm-9-eoyl-[acyl-carrier protein] → H2O + trans-3-cis-9-palmitoleoyl-[acyl-carrier protein]  (cytosol)
   Genes: CP118955_1_1356 or CP118955_1_1672

82. enoyl-[acyl-carrier-protein] reductase (NADH) (n-C16:1), EC 1.3.1.9
   H+ + NADH + trans-3-cis-9-palmitoleoyl-[acyl-carrier protein] ⇌ NAD + Hexadecenoyl-ACP  (cytosol)
   Genes: CP118955_1_1357

83. enoyl-[acyl-carrier-protein] reductase (NADPH) (n-C16:1), EC 1.3.1.10, 1.3.1.104, 1.3.1.39
   H+ + NADPH + trans-3-cis-9-palmitoleoyl-[acyl-carrier protein] ⇌ NADP + Hexadecenoyl-ACP  (cytosol)
   Genes: CP118955_1_1357

84. 3-oxoacyl-[acyl-carrier-protein] reductase (n-C18:0), EC 1.1.1.100
   H+ + NADPH + 3-Oxooctadecanoyl-[acyl-carrier protein] ⇌ NADP + R-3-Hydroxyoctadecanoyl-acyl-carrierprotein-  (cytosol)

85. 3-hydroxyacyl-[acyl-carrier-protein] dehydratase (n-C18:0), EC 4.2.1.59
   R-3-Hydroxyoctadecanoyl-acyl-carrierprotein- → H2O + trans-octadec-2-enoyl-[acyl-carrier protein]  (cytosol)
   Genes: CP118955_1_1356 or CP118955_1_1672

86. 3-oxoacyl-[acyl-carrier-protein] reductase (n-C18:1), EC 1.1.1.100
   H+ + NADPH + 3-oxo-cis-vacc-11-enoyl-[acyl-carrier protein] ⇌ NADP + (R)-3-hydroxy-cis-vacc-11-enoyl-[acyl-carrier protein]  (cytosol)

87. 3-hydroxyacyl-[acyl-carrier-protein] dehydratase (n-C18:1), EC 4.2.1.59
   (R)-3-hydroxy-cis-vacc-11-enoyl-[acyl-carrier protein] → H2O + trans-3-cis-11-vacceoyl-[acyl-carrier protein]  (cytosol)
   Genes: CP118955_1_1356 or CP118955_1_1672

88. enoyl-[acyl-carrier-protein] reductase (NADH) (n-C18:1), EC 1.3.1.9
   H+ + NADH + trans-3-cis-11-vacceoyl-[acyl-carrier protein] ⇌ NAD + Octadecenoyl-ACP  (cytosol)
   Genes: CP118955_1_1357

89. enoyl-[acyl-carrier-protein] reductase (NADPH) (n-C18:1), EC 1.3.1.10, 1.3.1.104, 1.3.1.39
   H+ + NADPH + trans-3-cis-11-vacceoyl-[acyl-carrier protein] ⇌ NADP + Octadecenoyl-ACP  (cytosol)
   Genes: CP118955_1_1357

90. fatty-acyl-ACP hydrolase, EC 3.1.2.14
   H2O + Octadecanoyl-ACP → H+ + ACP + ocdca  (cytosol)